Pathway: Folate biosynthesis - Bradyrhizobium sp. Ash2021
KEGG pathway braa00790
Organism: Bradyrhizobium sp. Ash2021 (Prokaryotes > Bacteria > Alphaproteobacteria > Bradyrhizobium)
The steps and any description are KEGG's general ones. This genome's genes are matched to them by orthology.
Only part of this genome's gene assignments is listed here.
Class: Metabolism > Metabolism of cofactors and vitamins

Tetrahydrofolate biosynthesis, GTP => THF (module M00126, complete in this genome)
(1) GTP => Formamidopyrimidine nucleoside triphosphate. GTP + H2O <=> Formamidopyrimidine nucleoside triphosphate (R00428, EC 3.5.4.16). Catalysed by GTP cyclohydrolase IA: folE (NL528_28445).
(2) Formamidopyrimidine nucleoside triphosphate => 2,5-Diaminopyrimidine nucleoside triphosphate. Formamidopyrimidine nucleoside triphosphate + H2O <=> 2,5-Diaminopyrimidine nucleoside triphosphate + Formate (R05046, EC 3.5.4.16). Catalysed by GTP cyclohydrolase IA: folE.
(3) 2,5-Diaminopyrimidine nucleoside triphosphate <=> 2,5-Diamino-6-(5'-triphosphoryl-3',4'-trihydroxy-2'-oxopentyl)-amino-4-oxopyrimidine (R05048, EC 3.5.4.16). Catalysed by GTP cyclohydrolase IA: folE.
(4) 2,5-Diamino-6-(5'-triphosphoryl-3',4'-trihydroxy-2'-oxopentyl)-amino-4-oxopyrimidine => 7,8-Dihydroneopterin 3'-triphosphate. 7,8-Dihydroneopterin 3'-triphosphate + H2O <=> 2,5-Diamino-6-(5'-triphosphoryl-3',4'-trihydroxy-2'-oxopentyl)-amino-4-oxopyrimidine (R04639, EC 3.5.4.16). Catalysed by GTP cyclohydrolase IA: folE.
(5) 7,8-Dihydroneopterin 3'-triphosphate => Dihydroneopterin phosphate. Reaction R04638.
(6) Dihydroneopterin phosphate => 7,8-Dihydroneopterin. Reaction R04621.
- Alternative to steps 5-6: 7,8-Dihydroneopterin 3'-triphosphate => 7,8-Dihydroneopterin. 7,8-Dihydroneopterin 3'-triphosphate + 3 H2O <=> 7,8-Dihydroneopterin + 3 Orthophosphate (R04620, EC 3.1.3.1). Catalysed by alkaline phosphatase D: NL528_01715, NL528_13575.
(7) 7,8-Dihydroneopterin => 6-(Hydroxymethyl)-7,8-dihydropterin. 7,8-Dihydroneopterin <=> Glycolaldehyde + 6-(Hydroxymethyl)-7,8-dihydropterin (R03504, EC 4.1.2.25). Catalysed by 7,8-dihydroneopterin aldolase/epimerase/oxygenase: folB (NL528_16775).
(8) 6-(Hydroxymethyl)-7,8-dihydropterin => 6-Hydroxymethyl-7,8-dihydropterin diphosphate. ATP + 6-(Hydroxymethyl)-7,8-dihydropterin <=> AMP + 6-Hydroxymethyl-7,8-dihydropterin diphosphate (R03503, EC 2.7.6.3). Catalysed by 2-amino-4-hydroxy-6-hydroxymethyldihydropteridine diphosphokinase: folK (NL528_16770).
(9) From the product of step 7: 6-(Hydroxymethyl)-7,8-dihydropterin => Dihydropteroate. 6-(Hydroxymethyl)-7,8-dihydropterin + 4-Aminobenzoate <=> Dihydropteroate + H2O (R03066, EC 2.5.1.15). Catalysed by dihydropteroate synthase: folP (NL528_16780).
(10) From the product of step 8: 6-Hydroxymethyl-7,8-dihydropterin diphosphate => Dihydropteroate. 6-Hydroxymethyl-7,8-dihydropterin diphosphate + 4-Aminobenzoate <=> Diphosphate + Dihydropteroate (R03067, EC 2.5.1.15). Catalysed by dihydropteroate synthase: folP.
(11) Dihydropteroate => Dihydrofolate. ATP + Dihydropteroate + L-Glutamate <=> ADP + Orthophosphate + Dihydrofolate (R02237, EC 6.3.2.12, 6.3.2.17). Catalysed by dihydrofolate synthase / folylpolyglutamate synthase: NL528_00400, NL528_28955.
(12) Dihydrofolate <=> Tetrahydrofolate. Tetrahydrofolate + NAD+ <=> Dihydrofolate + NADH + H+ (R00936, EC 1.5.1.3). Catalysed by dihydrofolate reductase: NL528_34530. Alternatively: Tetrahydrofolate + NADP+ <=> Dihydrofolate + NADPH + H+ (R00939, EC 1.5.1.3). Catalysed by dihydrofolate reductase: NL528_34530.

PreQ1 biosynthesis, GTP => 7-Aminomethyl-7-deazaguanine (module M00988, complete in this genome)
(1) GTP => Formamidopyrimidine nucleoside triphosphate. Reaction R00428 (folE), as in step 1 of module M00126.
(2) Formamidopyrimidine nucleoside triphosphate => 2,5-Diaminopyrimidine nucleoside triphosphate. Reaction R05046 (folE), as in step 2 of module M00126.
(3) 2,5-Diaminopyrimidine nucleoside triphosphate => 2,5-Diamino-6-(5'-triphosphoryl-3',4'-trihydroxy-2'-oxopentyl)-amino-4-oxopyrimidine. Reaction R05048 (folE), as in step 3 of module M00126.
(4) 2,5-Diamino-6-(5'-triphosphoryl-3',4'-trihydroxy-2'-oxopentyl)-amino-4-oxopyrimidine => 7,8-Dihydroneopterin 3'-triphosphate. Reaction R04639 (folE), as in step 4 of module M00126.
(5) 7,8-Dihydroneopterin 3'-triphosphate => 6-Carboxy-5,6,7,8-tetrahydropterin. 7,8-Dihydroneopterin 3'-triphosphate + H2O <=> 6-Carboxy-5,6,7,8-tetrahydropterin + Acetaldehyde + Triphosphate (R09959, EC 4.1.2.50). Catalysed by 6-pyruvoyltetrahydropterin/6-carboxytetrahydropterin synthase: NL528_12890.
(6) 6-Carboxy-5,6,7,8-tetrahydropterin => 7-Carboxy-7-carbaguanine. 6-Carboxy-5,6,7,8-tetrahydropterin <=> 7-Carboxy-7-carbaguanine + Ammonia (R10002, EC 4.3.99.3). Catalysed by 7-carboxy-7-deazaguanine synthase: queE (NL528_12895).
(7) 7-Carboxy-7-carbaguanine => 7-Cyano-7-carbaguanine. 2 ATP + Ammonia + 7-Carboxy-7-carbaguanine <=> 2 AMP + 2 Diphosphate + 7-Cyano-7-carbaguanine (R09978, EC 6.3.4.20). Catalysed by 7-cyano-7-deazaguanine synthase: NL528_10485, queC (NL528_22400).
(8) 7-Cyano-7-carbaguanine => 7-Aminomethyl-7-carbaguanine. 7-Aminomethyl-7-carbaguanine + 2 NADP+ <=> 7-Cyano-7-carbaguanine + 2 NADPH + 2 H+ (R07605, EC 1.7.1.13). Catalysed by 7-cyano-7-deazaguanine reductase: queF (NL528_25190).

Molybdenum cofactor biosynthesis, GTP => molybdenum cofactor (module M00880, complete in this genome)
(1) GTP => (8S)-3',8-Cyclo-7,8-dihydroguanosine 5'-triphosphate. GTP + S-Adenosyl-L-methionine + Reduced acceptor <=> (8S)-3',8-Cyclo-7,8-dihydroguanosine 5'-triphosphate + 5'-Deoxyadenosine + L-Methionine + Acceptor (R09394, EC 4.1.99.22). Catalysed by GTP 3',8-cyclase: moaA (NL528_18760).
(2) (8S)-3',8-Cyclo-7,8-dihydroguanosine 5'-triphosphate => Precursor Z. (8S)-3',8-Cyclo-7,8-dihydroguanosine 5'-triphosphate + H2O <=> Precursor Z + Diphosphate (R11372, EC 4.6.1.17). Catalysed by cyclic pyranopterin monophosphate synthase: moaC (NL528_25285).
(3) Precursor Z => Molybdopterin. Precursor Z + 2 Thiocarboxy-[sulfur-carrier protein] <=> Molybdopterin + 2 Sulfur-carrier protein (R09395, EC 2.8.1.12). Catalysed by molybdopterin synthase catalytic subunit: NL528_10155.
(4) Molybdopterin => Adenylated molybdopterin. ATP + Molybdopterin <=> Diphosphate + Adenylated molybdopterin (R09726, EC 2.7.7.75). Catalysed by molybdopterin adenylyltransferase: moaB (NL528_13100).
(5) Adenylated molybdopterin => Molybdoenzyme molybdenum cofactor. Adenylated molybdopterin + Molybdate <=> Molybdoenzyme molybdenum cofactor + AMP + H2O (R09735, EC 2.10.1.1). Catalysed by molybdopterin molybdotransferase: NL528_25395, NL528_35920, NL528_35945.

Further reactions
- GTP => 2,5-Diamino-6-(5-phospho-D-ribosylamino)pyrimidin-4(3H)-one. GTP + 4 H2O <=> Formate + 2,5-Diamino-6-(5-phospho-D-ribosylamino)pyrimidin-4(3H)-one + 2 Orthophosphate (R00425, EC 3.5.4.25). Catalysed by 3,4-dihydroxy 2-butanone 4-phosphate synthase / GTP cyclohydrolase II: ribB (NL528_13625).
- 7,8-Dihydroneopterin 3'-triphosphate => 6-Pyruvoyltetrahydropterin. 7,8-Dihydroneopterin 3'-triphosphate <=> 6-Pyruvoyltetrahydropterin + Triphosphate (R04286, EC 4.2.3.12). Catalysed by 6-pyruvoyltetrahydropterin/6-carboxytetrahydropterin synthase: NL528_12890.
- 7,8-Dihydroneopterin => 7,8-Dihydroxanthopterin. 7,8-Dihydroneopterin + Oxygen <=> 7,8-Dihydroxanthopterin + Formate + Glycolaldehyde (R11037, EC 1.13.11.81). Catalysed by 7,8-dihydroneopterin aldolase/epimerase/oxygenase: folB.
- 7,8-Dihydroneopterin <=> 7,8-Dihydromonapterin (R11073, EC 5.1.99.8). Catalysed by 7,8-dihydroneopterin aldolase/epimerase/oxygenase: folB.
- 4-(beta-D-Ribofuranosyl)aniline 5'-phosphate + 6-Hydroxymethyl-7,8-dihydropterin diphosphate => N-[(7,8-Dihydropterin-6-yl)methyl]-4-(beta-D-ribofuranosyl)aniline 5'-phosphate. 6-Hydroxymethyl-7,8-dihydropterin diphosphate + 4-(beta-D-Ribofuranosyl)aniline 5'-phosphate <=> N-[(7,8-Dihydropterin-6-yl)methyl]-4-(beta-D-ribofuranosyl)aniline 5'-phosphate + Diphosphate (R10339, EC 2.5.1.105). Catalysed by 7,8-dihydropterin-6-yl-methyl-4-(beta-D-ribofuranosyl)aminobenzene 5'-phosphate synthase: NL528_10600, NL528_29580, NL528_36015, NL528_36540.
- Dihydrofolate <=> Folate. Dihydrofolate + NAD+ <=> Folate + NADH + H+ (R02235, EC 1.5.1.3). Catalysed by dihydrofolate reductase: NL528_34530.
- Folate => Tetrahydrofolate. Tetrahydrofolate + 2 NAD+ <=> Folate + 2 NADH + 2 H+ (R00937, EC 1.5.1.3). Catalysed by dihydrofolate reductase: NL528_34530.
- Tetrahydrofolate <=> THF-L-glutamate. ATP + Tetrahydrofolate + L-Glutamate <=> ADP + Orthophosphate + THF-L-glutamate (R00942, EC 6.3.2.17). Catalysed by dihydrofolate synthase / folylpolyglutamate synthase: NL528_00400, NL528_28955.
- Folate => Tetrahydrofolate. Tetrahydrofolate + 2 NADP+ <=> Folate + 2 NADPH + 2 H+ (R00940, EC 1.5.1.3). Catalysed by dihydrofolate reductase: NL528_34530.
- Dihydrofolate <=> Folate. Dihydrofolate + NADP+ <=> Folate + NADPH + H+ (R02236, EC 1.5.1.3). Catalysed by dihydrofolate reductase: NL528_34530.
- 4a-Hydroxytetrahydrobiopterin => Dihydrobiopterin. 4a-Hydroxytetrahydrobiopterin <=> Dihydrobiopterin + H2O (R04734, EC 4.2.1.96). Catalysed by 4a-hydroxytetrahydrobiopterin dehydratase: NL528_01725.
- 7,8-Dihydrobiopterin => Tetrahydrobiopterin. Tetrahydrobiopterin + NADP+ <=> 7,8-Dihydrobiopterin + NADPH + H+ (R11765, EC 1.5.1.3). Catalysed by dihydrofolate reductase: NL528_34530.
- Molybdoenzyme molybdenum cofactor => Guanylyl molybdenum cofactor. Molybdoenzyme molybdenum cofactor + GTP <=> Guanylyl molybdenum cofactor + Diphosphate (R11581, EC 2.7.7.77). Catalysed by molybdenum cofactor guanylyltransferase: mobA (NL528_35935).
- Chorismate => 4-Amino-4-deoxychorismate. Chorismate + L-Glutamine <=> 4-Amino-4-deoxychorismate + L-Glutamate (R01716, EC 2.6.1.85). Catalysed by para-aminobenzoate synthetase component II: NL528_08630; para-aminobenzoate synthetase component I: pabB (NL528_08635); para-aminobenzoate synthetase: pabB (NL528_29115).
- THF-polyglutamate <=> THF-polyglutamate. ATP + THF-polyglutamate(n) + L-Glutamate <=> ADP + Orthophosphate + THF-polyglutamate(n+1) (R04241, EC 6.3.2.17). Catalysed by dihydrofolate synthase / folylpolyglutamate synthase: NL528_00400, NL528_28955.

Modules complete in this genome
- Tetrahydrofolate biosynthesis, GTP => THF (M00126)
- Molybdenum cofactor biosynthesis, GTP => molybdenum cofactor (M00880)
- PreQ1 biosynthesis, GTP => 7-Aminomethyl-7-deazaguanine (M00988)
